28188.26 (emmamglass/Bacterial_Pathogens_GENRE_Database): Arginine and proline metabolism
Organism: Capnocytophaga canimorsus
16 reactions and 15 genes.
The model file names no subsystems; reactions are grouped by the subsystem or pathway that their identifiers have in BiGG, VMH, KEGG or MetaCyc, so a group may be only a fragment of its pathway.
Gene identifiers with a prefix, such as lbo:LBWT_7910, appear to be sequence matches in KEGG and can belong to other species.

1. L-proline:(acceptor) oxidoreductase, EC 1.5.99.8
   L-Proline + A ⇌ 1-Pyrroline-5-carboxylate + AH2  (cytosol)
   Genes: lbo:LBWT_7910

2. 1-pyrroline-5-carboxylate reductase, EC 1.5.1.2
   NADP + L-Proline ⇌ NADPH + 2 H+ + 1-Pyrroline-5-carboxylate  (cytosol)
   Genes: fpla:A4U99_07255

3. 1-pyrroline-5-carboxylate reductase, EC 1.5.1.2
   NAD + L-Proline ⇌ NADH + 2 H+ + 1-Pyrroline-5-carboxylate  (cytosol)
   Genes: fpla:A4U99_07255

4. L-erythro-4-Hydroxyglutamate:NAD+ oxidoreductase, EC 1.5.1.12, 1.5.99.8
   4-Hydroxy-L-glutamate + NADH + 2 H+ ⇌ L-4-Hydroxyglutamatesemialdehyde + H2O + NAD  (cytosol)
   Genes: lbo:LBWT_7910 or ccyn:CGC48_08160

5. 4-Guanidinobutanamide amidohydrolase, EC 3.5.1.4
   4-Guanidinobutanamide + H2O → 4-Guanidinobutanoate + NH3  (cytosol)
   Genes: lagg:B0E33_10030

6. ARGDC, EC 4.1.1.19
   L-Arginine + H+ ⇌ CO2 + Agmatine  (cytosol)
   Genes: ccm:Ccan_15000

7. Agmatinase, EC 3.5.3.11
   Agmatine + H2O → Urea + Putrescine  (cytosol)
   Genes: clk:CGC53_11035

8. Acetyl-Coa:Putrescine N-Acetyltransferase, EC 2.3.1.57
   Acetyl-CoA + Putrescine → N-Acetylputrescine + CoA + H+  (cytosol)
   Genes: pit:PIN17_A1535 or ccm:Ccan_11740

9. L-erythro-4-Hydroxyglutamate:2-oxoglutarate aminotransferase, EC 2.6.1.1, 2.6.1.23
   2-Oxoglutarate + (2S,4R)-2-amino-4-hydroxypentanedioate ⇌ (2R)-2-hydroxy-4-oxopentanedioate + L-Glutamate  (cytosol)
   Genes: pmut:DPM13_18890 or ccm:Ccan_13360 or ccm:Ccan_18440

10. L-Glutamate 5-semialdehyde:NAD+ oxidoreductase, EC 1.2.1.88, 1.5.1.12
   L-Glutamate5-semialdehyde + H2O + NAD ⇌ NADH + L-Glutamate + 2 H+  (cytosol)
   Genes: lbo:LBWT_7910 or ccyn:CGC48_08160

11. L-Ornithine:2-oxo-acid aminotransferase, EC 2.6.1.13
   Ornithine + 2-Oxoglutarate ⇌ L-Glutamate + L-Glutamate5-semialdehyde  (cytosol)
   Genes: ccm:Ccan_19440

12. 2-N-acetyl-L-ornithine:2-oxoglutarate 5-aminotransferase, EC 2.6.1.11
   N-Acetylornithine + 2-Oxoglutarate ⇌ 2-Acetamido-5-oxopentanoate + L-Glutamate  (cytosol)
   Genes: ccm:Ccan_11390

13. Proline Racemase, EC 5.1.1.4
   L-Proline → D-Proline  (cytosol)
   Genes: hdi:HDIA_0807

14. HPROa, EC 1.5.1.2
   trans-4-Hydroxy-L-proline + NAD ⇌ NADH + 2 H+ + 3-Hydroxy-L-1-pyrroline-5-carboxylate  (cytosol)
   Genes: fpla:A4U99_07255

15. L-hydroxyproline dehydrogenase (NADP), EC 1.5.1.2
   NADP + trans-4-Hydroxy-L-proline ⇌ NADPH + 2 H+ + 3-Hydroxy-L-1-pyrroline-5-carboxylate  (cytosol)
   Genes: fpla:A4U99_07255

16. ARGININE-DEIMINASE-RXN, EC 3.5.3.6
   H2O + L-Arginine → Citrulline + NH3  (cytosol)
   Genes: pgt:PGTDC60_0506

Genes: clk:CGC53_11035, lbo:LBWT_7910, ccyn:CGC48_08160, lagg:B0E33_10030, ccm:Ccan_15000, pmut:DPM13_18890, ccm:Ccan_13360, ccm:Ccan_18440, hdi:HDIA_0807, fpla:A4U99_07255, ccm:Ccan_19440, pgt:PGTDC60_0506, ccm:Ccan_11390, pit:PIN17_A1535, ccm:Ccan_11740